Microbial metabolism in diverse environments - Candidatus Kinetoplastidibacterium kentomonadis
KEGG pathway kso01120
Organism: Candidatus Kinetoplastidibacterium kentomonadis (Prokaryotes > Bacteria > Betaproteobacteria > Kinetoplastidibacterium)
Derived from the reference map by orthology, which does not show that the pathway is active here.
Class: Pathway map

## Pentose phosphate pathway, non-oxidative phase, fructose-6P => ribose-5P (module M00007, complete in this genome)
Step 1: D-Fructose 6-phosphate + D-Glyceraldehyde 3-phosphate <=> D-Erythrose 4-phosphate + D-Xylulose 5-phosphate (R01067, EC 2.2.1.1). Catalysed by transketolase: tktA (CKSOR_00127).
Step 2: D-Erythrose 4-phosphate + D-Fructose 6-phosphate <=> Sedoheptulose 7-phosphate + D-Glyceraldehyde 3-phosphate. Sedoheptulose 7-phosphate + D-Glyceraldehyde 3-phosphate <=> D-Erythrose 4-phosphate + D-Fructose 6-phosphate (R08575, EC 2.2.1.2). Catalysed by transaldolase: tal (CKSOR_00142).
Step 3: Sedoheptulose 7-phosphate + D-Glyceraldehyde 3-phosphate <=> D-Ribose 5-phosphate + D-Xylulose 5-phosphate (R01641, EC 2.2.1.1). Catalysed by transketolase: tktA.
Step 4: D-Xylulose 5-phosphate <=> D-Ribulose 5-phosphate. D-Ribulose 5-phosphate <=> D-Xylulose 5-phosphate (R01529, EC 5.1.3.1). Catalysed by ribulose-phosphate 3-epimerase: rpe (CKSOR_00043).
Step 5: D-Ribulose 5-phosphate <=> D-Ribose 5-phosphate. D-Ribose 5-phosphate <=> D-Ribulose 5-phosphate (R01056, EC 5.3.1.6). Catalysed by ribose 5-phosphate isomerase A: rpiA (CKSOR_00189).

## Reductive pentose phosphate cycle (Calvin cycle) (module M00165, partly present)
Step 1: CO2 + D-Ribulose 1,5-bisphosphate <=> 3-Phospho-D-glycerate. Reaction R00024. No gene is listed for this step.
Step 2: 3-Phospho-D-glycerate <=> 3-Phospho-D-glyceroyl phosphate. ATP + 3-Phospho-D-glycerate <=> ADP + 3-Phospho-D-glyceroyl phosphate (R01512, EC 2.7.2.3). Catalysed by phosphoglycerate kinase: pgk (CKSOR_00129).
Step 3: 3-Phospho-D-glyceroyl phosphate <=> D-Glyceraldehyde 3-phosphate. D-Glyceraldehyde 3-phosphate + Orthophosphate + NAD+ <=> 3-Phospho-D-glyceroyl phosphate + NADH + H+ (R01061, EC 1.2.1.12). Catalysed by glyceraldehyde 3-phosphate dehydrogenase (phosphorylating): epd (CKSOR_00128).
Step 4: D-Glyceraldehyde 3-phosphate <=> Glycerone phosphate (R01015, EC 5.3.1.1). Catalysed by triosephosphate isomerase (TIM): tpiA (CKSOR_00488).
Step 5: D-Glyceraldehyde 3-phosphate + Glycerone phosphate <=> D-Fructose 1,6-bisphosphate. D-Fructose 1,6-bisphosphate <=> Glycerone phosphate + D-Glyceraldehyde 3-phosphate (R01068, EC 4.1.2.13). Catalysed by fructose-bisphosphate aldolase, class II: fda (CKSOR_00131).
Step 6: D-Fructose 1,6-bisphosphate <=> D-Fructose 6-phosphate. D-Fructose 1,6-bisphosphate + H2O <=> D-Fructose 6-phosphate + Orthophosphate (R00762, EC 3.1.3.11). Catalysed by fructose-1,6-bisphosphatase I: fbp (CKSOR_00350).
Step 7: D-Fructose 6-phosphate + D-Glyceraldehyde 3-phosphate <=> D-Erythrose 4-phosphate + D-Xylulose 5-phosphate. Reaction R01067 (tktA), as in step 1 of module M00007.
Step 8: D-Erythrose 4-phosphate + Glycerone phosphate <=> Sedoheptulose 1,7-bisphosphate. Sedoheptulose 1,7-bisphosphate <=> Glycerone phosphate + D-Erythrose 4-phosphate (R01829, EC 4.1.2.13). Catalysed by fructose-bisphosphate aldolase, class II: fda.
Step 9: From the product of step 7: D-Erythrose 4-phosphate + D-Fructose 6-phosphate <=> Sedoheptulose 7-phosphate + D-Glyceraldehyde 3-phosphate. Reaction R08575 (tal), as in step 2 of module M00007.
Step 10: From the product of step 8: Sedoheptulose 1,7-bisphosphate <=> Sedoheptulose 7-phosphate. Reaction R01845. No gene is listed for this step.
Step 11: Sedoheptulose 7-phosphate + D-Glyceraldehyde 3-phosphate <=> D-Ribose 5-phosphate + D-Xylulose 5-phosphate. Reaction R01641 (tktA), as in step 3 of module M00007.
Step 12: D-Ribose 5-phosphate <=> D-Ribulose 5-phosphate. Reaction R01056 (rpiA), as in step 5 of module M00007.
Step 13: From the product of step 11: D-Xylulose 5-phosphate <=> D-Ribulose 5-phosphate. Reaction R01529 (rpe), as in step 4 of module M00007.
Step 14: D-Ribulose 5-phosphate <=> D-Ribulose 1,5-bisphosphate. Reaction R01523. No gene is listed for this step.

## Further reactions
  Acetyl-CoA <=> Malonyl-CoA. ATP + Acetyl-CoA + HCO3- <=> ADP + Orthophosphate + Malonyl-CoA (R00742, EC 6.4.1.2). Catalysed by acetyl-CoA carboxylase carboxyl transferase subunit alpha: accA (CKSOR_00166); acetyl-CoA carboxylase carboxyl transferase subunit beta: accD (CKSOR_00452).
  Pyruvate <=> Phosphoenolpyruvate. ATP + Pyruvate + H2O <=> AMP + Phosphoenolpyruvate + Orthophosphate (R00199, EC 2.7.9.2). Catalysed by pyruvate, water dikinase: ppsA (CKSOR_00315).
  Oxaloacetate <=> (S)-Malate. (S)-Malate + NAD+ <=> Oxaloacetate + NADH + H+ (R00342, EC 1.1.1.37). Catalysed by malate dehydrogenase: mdh (CKSOR_00428).
  Succinate <=> Succinyl-CoA. ATP + Succinate + CoA <=> ADP + Orthophosphate + Succinyl-CoA (R00405, EC 6.2.1.5). Catalysed by succinyl-CoA synthetase alpha subunit: sucD (CKSOR_00205); succinyl-CoA synthetase beta subunit: sucC (CKSOR_00204).
  Glycine <=> L-Serine. 5,10-Methylenetetrahydrofolate + Glycine + H2O <=> Tetrahydrofolate + L-Serine (R00945, EC 2.1.2.1). Catalysed by glycine hydroxymethyltransferase: glyA1 (CKSOR_00584).
  2-Phospho-D-glycerate <=> Phosphoenolpyruvate. 2-Phospho-D-glycerate <=> Phosphoenolpyruvate + H2O (R00658, EC 4.2.1.11). Catalysed by enolase 1/2/3: eno (CKSOR_00430).
  10-Formyltetrahydrofolate <=> 5,10-Methenyltetrahydrofolate. 5,10-Methenyltetrahydrofolate + H2O <=> 10-Formyltetrahydrofolate + H+ (R01655, EC 3.5.4.9). Catalysed by methylenetetrahydrofolate dehydrogenase (NADP+) / methenyltetrahydrofolate cyclohydrolase: folD (CKSOR_00282).
  5,10-Methenyltetrahydrofolate <=> 5,10-Methylenetetrahydrofolate. 5,10-Methylenetetrahydrofolate + NADP+ <=> 5,10-Methenyltetrahydrofolate + NADPH (R01220, EC 1.5.1.5). Catalysed by methylenetetrahydrofolate dehydrogenase (NADP+) / methenyltetrahydrofolate cyclohydrolase: folD.
  (2R)-3-Sulfolactate <=> 3-Sulfopyruvate. (2R)-3-Sulfolactate + NAD+ <=> 3-Sulfopyruvate + NADH + H+ (R07136, EC 1.1.1.37). Catalysed by malate dehydrogenase: mdh.
  L-Aspartate <=> 4-Phospho-L-aspartate. ATP + L-Aspartate <=> ADP + 4-Phospho-L-aspartate (R00480, EC 2.7.2.4). Catalysed by aspartate kinase: CKSOR_00168.
  4-Phospho-L-aspartate <=> L-Aspartate 4-semialdehyde. L-Aspartate 4-semialdehyde + Orthophosphate + NADP+ <=> 4-Phospho-L-aspartate + NADPH + H+ (R02291, EC 1.2.1.11). Catalysed by aspartate-semialdehyde dehydrogenase: asd (CKSOR_00213).
  (S)-Malate <=> Pyruvate + CO2. (S)-Malate + NADP+ <=> Pyruvate + CO2 + NADPH + H+ (R00216, EC 1.1.1.40). Catalysed by malate dehydrogenase (oxaloacetate-decarboxylating)(NADP+): maeB (CKSOR_00427).
  Pyruvate <=> Acetyl-CoA. Pyruvate + CoA + NAD+ <=> Acetyl-CoA + CO2 + NADH + H+ (R00209, EC 1.2.1.104). Catalysed by pyruvate dehydrogenase E1 component: aceE (CKSOR_00283); dihydrolipoyl dehydrogenase: lpdA (CKSOR_00285), lpd (CKSOR_00424); pyruvate dehydrogenase E2 component (dihydrolipoyllysine-residue acetyltransferase): aceF (CKSOR_00284).
  2-Oxoglutarate <=> Succinyl-CoA. 2-Oxoglutarate + CoA + NAD+ <=> Succinyl-CoA + CO2 + NADH + H+ (R08549, EC 1.2.1.105). Catalysed by 2-oxoglutarate dehydrogenase E1 component: sucA (CKSOR_00426); dihydrolipoyl dehydrogenase: lpdA, lpd; 2-oxoglutarate dehydrogenase E2 component (dihydrolipoamide succinyltransferase): sucB (CKSOR_00425).
  L-Glutamate <=> L-Glutamyl-tRNA(Glu). tRNA(Glu) + L-Glutamate + ATP <=> L-Glutamyl-tRNA(Glu) + Diphosphate + AMP (R05578, EC 6.1.1.17). Catalysed by glutamyl-tRNA synthetase: gltX (CKSOR_00593).
  D-Ribose 5-phosphate <=> 5-Phospho-alpha-D-ribose 1-diphosphate. ATP + D-Ribose 5-phosphate <=> AMP + 5-Phospho-alpha-D-ribose 1-diphosphate (R01049, EC 2.7.6.1). Catalysed by ribose-phosphate pyrophosphokinase: prs (CKSOR_00099).
  L-Serine <=> 5,10-Methylenetetrahydromethanopterin. L-Serine + 5,6,7,8-Tetrahydromethanopterin <=> 5,10-Methylenetetrahydromethanopterin + Glycine + H2O (R09099, EC 2.1.2.1). Catalysed by glycine hydroxymethyltransferase: glyA1.
  2-Phospho-D-glycerate <=> 3-Phospho-D-glycerate (R01518, EC 5.4.2.11). Catalysed by 2,3-bisphosphoglycerate-dependent phosphoglycerate mutase: gpmA (CKSOR_00609).
  4-Hydroxybenzoate <=> Phenol. 4-Hydroxybenzoate <=> Phenol + CO2 (R01238, EC 4.1.1.61). Catalysed by flavin prenyltransferase: bsdB (CKSOR_00074).
  L-Aspartate 4-semialdehyde <=> (2S,4S)-4-Hydroxy-2,3,4,5-tetrahydrodipicolinate. L-Aspartate 4-semialdehyde + Pyruvate <=> (2S,4S)-4-Hydroxy-2,3,4,5-tetrahydrodipicolinate + H2O (R10147, EC 4.3.3.7). Catalysed by 4-hydroxy-tetrahydrodipicolinate synthase: dapA (CKSOR_00157).
  D-Glucose 1-phosphate <=> UDP-glucose. UTP + D-Glucose 1-phosphate <=> Diphosphate + UDP-glucose (R00289, EC 2.7.7.9). Catalysed by UTP--glucose-1-phosphate uridylyltransferase: gtaB (CKSOR_00519).
  D-Fructose 1-phosphate <=> Glycerone phosphate. D-Fructose 1-phosphate <=> Glycerone phosphate + D-Glyceraldehyde (R02568, EC 4.1.2.13). Catalysed by fructose-bisphosphate aldolase, class II: fda.
  D-Glucose 1-phosphate <=> alpha-D-Glucose 6-phosphate (R00959, EC 5.4.2.2). Catalysed by phosphomannomutase / phosphoglucomutase: algC (CKSOR_00093).
  Pyridoxamine <=> Pyridoxal. Pyridoxamine + H2O + Oxygen <=> Pyridoxal + Ammonia + Hydrogen peroxide (R01710, EC 1.4.3.5). Catalysed by pyridoxamine 5'-phosphate oxidase: pdxH (CKSOR_00534).
  Pyridoxine <=> Pyridoxal. Pyridoxine + Oxygen <=> Pyridoxal + Hydrogen peroxide (R01711, EC 1.4.3.5). Catalysed by pyridoxamine 5'-phosphate oxidase: pdxH.
  L-Homoserine <=> L-Aspartate 4-semialdehyde. L-Homoserine + NAD+ <=> L-Aspartate 4-semialdehyde + NADH + H+ (R01773, EC 1.1.1.3). Catalysed by homoserine dehydrogenase: hom (CKSOR_00351).
  L-Homoserine <=> L-Aspartate 4-semialdehyde. L-Homoserine + NADP+ <=> L-Aspartate 4-semialdehyde + NADPH + H+ (R01775, EC 1.1.1.3). Catalysed by homoserine dehydrogenase: hom.
  N-Succinyl-LL-2,6-diaminoheptanedioate <=> LL-2,6-Diaminoheptanedioate. N-Succinyl-LL-2,6-diaminoheptanedioate + H2O <=> Succinate + LL-2,6-Diaminoheptanedioate (R02734, EC 3.5.1.18). Catalysed by succinyl-diaminopimelate desuccinylase: dapE (CKSOR_00227).
  LL-2,6-Diaminoheptanedioate <=> meso-2,6-Diaminoheptanedioate (R02735, EC 5.1.1.7). Catalysed by diaminopimelate epimerase: dapF (CKSOR_00649).
  meso-2,6-Diaminoheptanedioate <=> L-Lysine. meso-2,6-Diaminoheptanedioate <=> L-Lysine + CO2 (R00451, EC 4.1.1.20). Catalysed by diaminopimelate decarboxylase: lysA (CKSOR_00667).
  O-Phospho-L-serine <=> 3-Phosphonooxypyruvate. O-Phospho-L-serine + 2-Oxoglutarate <=> 3-Phosphonooxypyruvate + L-Glutamate (R04173, EC 2.6.1.52). Catalysed by phosphoserine aminotransferase: serC (CKSOR_00414).
  2,3,4,5-Tetrahydrodipicolinate <=> (2S,4S)-4-Hydroxy-2,3,4,5-tetrahydrodipicolinate. 2,3,4,5-Tetrahydrodipicolinate + NAD+ + H2O <=> (2S,4S)-4-Hydroxy-2,3,4,5-tetrahydrodipicolinate + NADH + H+ (R04198, EC 1.17.1.8). Catalysed by 4-hydroxy-tetrahydrodipicolinate reductase: dapB (CKSOR_00511).
  2,3,4,5-Tetrahydrodipicolinate <=> (2S,4S)-4-Hydroxy-2,3,4,5-tetrahydrodipicolinate. 2,3,4,5-Tetrahydrodipicolinate + NADP+ + H2O <=> (2S,4S)-4-Hydroxy-2,3,4,5-tetrahydrodipicolinate + NADPH + H+ (R04199, EC 1.17.1.8). Catalysed by 4-hydroxy-tetrahydrodipicolinate reductase: dapB.
  2,3,4,5-Tetrahydrodipicolinate <=> N-Succinyl-2-L-amino-6-oxoheptanedioate. Succinyl-CoA + 2,3,4,5-Tetrahydrodipicolinate + H2O <=> CoA + N-Succinyl-2-L-amino-6-oxoheptanedioate (R04365, EC 2.3.1.117). Catalysed by 2,3,4,5-tetrahydropyridine-2,6-dicarboxylate N-succinyltransferase: dapD (CKSOR_00228).
  N-Succinyl-LL-2,6-diaminoheptanedioate <=> N-Succinyl-2-L-amino-6-oxoheptanedioate. N-Succinyl-LL-2,6-diaminoheptanedioate + 2-Oxoglutarate <=> N-Succinyl-2-L-amino-6-oxoheptanedioate + L-Glutamate (R04475, EC 2.6.1.17). Catalysed by acetylornithine/N-succinyldiaminopimelate aminotransferase: argD (CKSOR_00005); N-succinyldiaminopimelate aminotransferase: dapL (CKSOR_00229).

## Other genes on the map
  fdx (CKSOR_00243): ferredoxin, 2Fe-2S [K04755]

## Modules complete in this genome
  Pentose phosphate pathway, non-oxidative phase, fructose-6P => ribose-5P (M00007)

## Related pathways
  Glycolysis / Gluconeogenesis; Citrate cycle (TCA cycle); Pentose phosphate pathway; Pentose and glucuronate interconversions; Fructose and mannose metabolism; Purine metabolism; Glycine, serine and threonine metabolism; Lysine biosynthesis; Lysine degradation; Tyrosine metabolism; Phenylalanine metabolism; Inositol phosphate metabolism; Pyruvate metabolism; Glyoxylate and dicarboxylate metabolism; Methane metabolism; Carbon fixation by Calvin cycle; Other carbon fixation pathways; Vitamin B6 metabolism; Nicotinate and nicotinamide metabolism
